One subsystem of GCF_009696405.1 (pascalaldo/bigg_models_data), a genome-scale metabolic model of an organism or community that the file does not name: 11 reactions and 6 genes.
The model file names no subsystems; reactions are grouped by the subsystem or pathway that their identifiers have in BiGG, VMH, KEGG or MetaCyc, so a group may be only a fragment of its pathway.

reaction | equation | compartment | EC | gene rule | PMID
Murein D,D-carboxypeptidase (murein5p3p) (periplasm) | H2O + Two linked disacharide pentapeptide and tripeptide murein units (uncrosslinked, middle of chain) -> D-Alanine + Two linked disacharide tetrapeptide and tripeptide murein units (uncrosslinked, middle of chain) | periplasm | 3.4.16.4 | CLOINNGCF_009696405_08900 | -
Murein polymerizing transglycosylase | 2 Undecaprenyl-diphospho-N-acetylmuramoyl-(N-acetylglucosamine)-L-ala-D-glu-meso-2,6-diaminopimeloyl-D-ala-D-ala [cytosol] -> 2 H+ [cytosol] + Two linked disacharide pentapeptide murein units (uncrosslinked, middle of chain) [periplasm] + 2 Undecaprenyl diphosphate [cytosol] | several | - | CLOINNGCF_009696405_04875 or CLOINNGCF_009696405_05605 or CLOINNGCF_009696405_12540 or CLOINNGCF_009696405_13800 or CLOINNGCF_009696405_18925 or (CLOINNGCF_009696405_04875 and CLOINNGCF_009696405_18925) or (CLOINNGCF_009696405_05605 and CLOINNGCF_009696405_13800) or (CLOINNGCF_009696405_05605 and CLOINNGCF_009696405_18925) | -
Murein crosslinking transpeptidase 1A:(A2pm->D-ala) (periplasm) | Two linked disacharide pentapeptide murein units (uncrosslinked, middle of chain) -> D-Alanine + Two disacharide linked murein units, pentapeptide crosslinked tetrapeptide (A2pm->D-ala) (middle of chain) | periplasm | - | CLOINNGCF_009696405_13800 or CLOINNGCF_009696405_18925 | -
Murein D,D-carboxypeptidase (murein5px4p) (periplasm) | H2O + Two disacharide linked murein units, pentapeptide crosslinked tetrapeptide (A2pm->D-ala) (middle of chain) -> D-Alanine + Two disacharide linked murein units, tetrapeptide corsslinked tetrapeptide (A2pm->D-ala) (middle of chain) | periplasm | 3.4.16.4 | CLOINNGCF_009696405_08900 | -
Murein crosslinking transpeptidase 1B:(A2pm->A2pm) (periplasm) | Two linked disacharide pentapeptide murein units (uncrosslinked, middle of chain) -> D-Alanyl-D-alanine + Two disacharide linked murein units, pentapeptide corsslinked tripeptide (A2pm->A2pm) (middle of chain) | periplasm | - | CLOINNGCF_009696405_13800 or CLOINNGCF_009696405_18925 | -
Murein D,D-carboxypeptidase (murein5p5p) (periplasm) | H2O + Two linked disacharide pentapeptide murein units (uncrosslinked, middle of chain) -> D-Alanine + Two linked disacharide pentapeptide and tetrapeptide murein units (uncrosslinked, middle of chain) | periplasm | 3.4.16.4 | CLOINNGCF_009696405_08900 | -
Murein D,D-carboxypeptidase (murein5p4p) (periplasm) | H2O + Two linked disacharide pentapeptide and tetrapeptide murein units (uncrosslinked, middle of chain) -> D-Alanine + Two linked disacharide tetrapeptide murein units (uncrosslinked, middle of chain) | periplasm | 3.4.16.4 | CLOINNGCF_009696405_08900 | -
Murein L,D-carboxypeptidase (murein4p4p) (periplasm) | H2O + Two linked disacharide tetrapeptide murein units (uncrosslinked, middle of chain) -> D-Alanine + Two linked disacharide tetrapeptide and tripeptide murein units (uncrosslinked, middle of chain) | periplasm | 3.4.17.13 | - | -
Murein polymerizing transglycosylase 2 (three linked units) | Two linked disacharide pentapeptide murein units (uncrosslinked, middle of chain) [periplasm] + Undecaprenyl-diphospho-N-acetylmuramoyl-(N-acetylglucosamine)-L-ala-D-glu-meso-2,6-diaminopimeloyl-D-ala-D-ala [cytosol] -> H+ [cytosol] + Three linked disacharide pentapeptide murein units (uncrosslinked, middle of chain) [periplasm] + Undecaprenyl diphosphate [cytosol] | several | - | CLOINNGCF_009696405_04875 or CLOINNGCF_009696405_05605 or CLOINNGCF_009696405_13800 or CLOINNGCF_009696405_18925 or (CLOINNGCF_009696405_04875 and CLOINNGCF_009696405_18925) or (CLOINNGCF_009696405_05605 and CLOINNGCF_009696405_13800) or (CLOINNGCF_009696405_05605 and CLOINNGCF_009696405_18925) | -
Murein crosslinking transpeptidase 1A:(A2pm->D-ala) (periplasm) | Three linked disacharide pentapeptide murein units (uncrosslinked, middle of chain) -> 2 D-Alanine + Three disacharide linked murein units (pentapeptide crosslinked tetrapeptide (A2pm->D-ala) tetrapeptide corsslinked tetrapeptide (A2pm->D-ala)) (middle of chain) | periplasm | - | CLOINNGCF_009696405_13800 or CLOINNGCF_009696405_18925 | -
Murein D,D-carboxypeptidase (murein5px4px4p) (periplasm) | H2O + Three disacharide linked murein units (pentapeptide crosslinked tetrapeptide (A2pm->D-ala) tetrapeptide corsslinked tetrapeptide (A2pm->D-ala)) (middle of chain) -> D-Alanine + Three disacharide linked murein units (tetrapeptide crosslinked tetrapeptide (A2pm->D-ala) & tetrapeptide corsslinked tetrapeptide (A2pm->D-ala)) (middle of chain) | periplasm | 3.4.16.4 | CLOINNGCF_009696405_08900 | -

Subsystem: Murein Biosynthesis